Lreu_LR1 (Lactobacillus_reuteri_MM41A_GEM): Glycolysis / Gluconeogenesis
Organism: Limosilactobacillus reuteri
15 reactions and 52 genes.
The model file names no subsystems; reactions are grouped by the subsystem or pathway that their identifiers have in BiGG, VMH, KEGG or MetaCyc, so a group may be only a fragment of its pathway.

reaction | equation | compartment | EC | gene rule | PMID
ENO: Enolase | D-Glycerate 2-phosphate <=> H2O + Phosphoenolpyruvate | cytosol | 4.2.1.11 | DKZ20_04570 or lp_1920_missing | -
PYK: Pyruvate kinase | ADP + H+ + Phosphoenolpyruvate => ATP + Pyruvate | cytosol | 2.7.1.40 | b1854_missing or DKZ20_09720 | -
LDH_L: L-lactate dehydrogenase | L-Lactate + NAD+ <=> H+ + NADH + Pyruvate | cytosol | 1.1.1.27 | ((LLMG_RS07210_missing or LLMG_RS02010_missing or DKZ20_06635) or (DKZ20_07645 or DKZ20_06635)) or (DKZ20_07755 or DKZ20_06440 or DKZ20_06630 or DKZ20_05240 or DKZ20_09830 or DKZ20_06635 or (DKZ20_04455 and DKZ20_04460 and DKZ20_04465)) | -
PDH: Pyruvate dehydrogenase | CoA + NAD+ + Pyruvate => Acetyl-CoA + CO2 + NADH | cytosol | 1.2.1.-, 1.2.1.51, 1.2.4.1, 1.8.1.4, 2.3.1.12 | (DKZ20_02260 and DKZ20_02255 and DKZ20_02250 and DKZ20_02265) or (DKZ20_02265 and DKZ20_02260 and b0114_missing) | - Closed in the default model.
G1PP: Glucose-1-phosphatase | D-Glucose 1-phosphate + H2O => D-Glucose + Phosphate | cytosol | 3.1.3.10 | b3885_missing or b2293_missing or DKZ20_10800 | -
HEX1: Hexokinase (D-glucose:ATP) | ATP + D-Glucose => ADP + D-Glucose 6-phosphate + H+ | cytosol | 2.7.1.1, 2.7.1.2 | DKZ20_03335 | -
G6PP: Glucose-6-phosphate phosphatase | D-Glucose 6-phosphate + H2O => D-Glucose + Phosphate | cytosol | 3.1.3.58, 3.1.3.9 | b3826_missing or DKZ20_04775 or b2293_missing | -
PGI: Glucose-6-phosphate isomerase | D-Glucose 6-phosphate <=> D-Fructose 6-phosphate | cytosol | 5.3.1.9 | DKZ20_08480 | -
PFK: Phosphofructokinase, PfkB | ATP + D-Fructose 6-phosphate <=> ADP + D-Fructose 1,6-bisphosphate + H+ | cytosol | 2.7.1.11 | DKZ20_08395 | -
FBA: Fructose-bisphosphate aldolase | D-Fructose 1,6-bisphosphate <=> Dihydroxyacetone phosphate + Glyceraldehyde 3-phosphate | cytosol | 4.1.2.13 | DKZ20_10250 | -
TPI: Triose-phosphate isomerase | Dihydroxyacetone phosphate <=> Glyceraldehyde 3-phosphate | cytosol | 5.3.1.1 | DKZ20_10245 or DKZ20_07360 or DKZ20_04565 | -
GAPD: Glyceraldehyde-3-phosphate dehydrogenase | Glyceraldehyde 3-phosphate + NAD+ + Phosphate <=> 3-Phospho-D-glyceroyl phosphate + H+ + NADH | cytosol | 1.2.1.12, 1.2.1.59 | LLMG_RS02785_missing or DKZ20_04555 | -
PGK: Phosphoglycerate kinase | 3-Phospho-D-glycerate + ATP <=> 3-Phospho-D-glyceroyl phosphate + ADP | cytosol | 2.7.2.3 | DKZ20_04560 | -
FBP: Fructose-bisphosphatase | D-Fructose 1,6-bisphosphate + H2O => D-Fructose 6-phosphate + Phosphate | cytosol | 3.1.3.11 | b2930_missing or b4232_missing or b3925_missing or DKZ20_10800 | -
PGM: Phosphoglycerate mutase | D-Glycerate 2-phosphate <=> 3-Phospho-D-glycerate | cytosol | 5.4.2.1, 5.4.2.11, 5.4.2.12 | (((DKZ20_02130 or DKZ20_06255 or LLMG_RS07955_missing) or (DKZ20_06255 or b3612_missing)) or (DKZ20_03675 or lp_0900_missing or DKZ20_01935 or lp_1785_missing or DKZ20_02130 or lp_2785_missing or lp_2868_missing or DKZ20_06255 or DKZ20_04190)) or (DKZ20_10255 or DKZ20_10460 or DKZ20_02130 or DKZ20_06255 or DKZ20_04190 or DKZ20_03675 or DKZ20_01935) | -